Pseudomonas_aeruginosa_X9820_SEED_model (liaochen1988/Source_code_for_Pseudomonas_Metabolomics_Paper): Fatty acid biosynthesis
Organism: Pseudomonas aeruginosa
23 reactions and 16 genes.
The model file names no subsystems; reactions are grouped by the subsystem or pathway that their identifiers have in BiGG, VMH, KEGG or MetaCyc, so a group may be only a fragment of its pathway.

1. Dodecanoyl acyl carrier protein malonyl CoA C acyltransferasedecarboxylating oxoacyl and enoyl reducing, EC 1.3.1.9, 2.3.1.86
   NADH + 2 H+ + (2E)-Dodecenoyl-[acp] → NAD + Dodecanoyl-ACP  (cytosol_0)
   Genes: fig|287.6627.peg.3445

2. dodecanoyl acyl carrier protein malonyl acyl carrier protein C acyltransferase decarboxylating, EC 2.3.1.179, 2.3.1.180, 2.3.1.41
   Dodecanoyl-ACP + Malonyl-acyl-carrierprotein- → CO2 + 3-oxotetradecanoyl-acp + ACP  (cytosol_0)
   Genes: ((fig|287.6627.peg.2037 or fig|287.6627.peg.3905) and fig|287.6627.peg.1646) or fig|287.6627.peg.3654

3. Acyl carrier protein acetyltransferase
   CoA + H+ + hexadecanoyl-acp ⇌ Palmitoyl-CoA + ACP  (cytosol_0)
   Genes: fig|287.6627.peg.220 or fig|287.6627.peg.2033

4. Malonyl CoA acyl carrier protein S malonyltransferase, EC 2.3.1.39, 2.3.1.85, 2.3.1.86
   H+ + Malonyl-CoA + ACP ⇌ CoA + Malonyl-acyl-carrierprotein-  (cytosol_0)
   Genes: fig|287.6627.peg.220 or fig|287.6627.peg.2033

5. butyryl acyl carrier protein malonyl acyl carrier protein C acyltransferase decarboxylating, EC 2.3.1.179, 2.3.1.180, 2.3.1.41
   Butyryl-ACP + Malonyl-acyl-carrierprotein- → CO2 + 3-Oxohexanoyl-[acp] + ACP  (cytosol_0)
   Genes: ((fig|287.6627.peg.3905 or fig|287.6627.peg.2037) and fig|287.6627.peg.1646) or fig|287.6627.peg.3654

6. fatty-acyl-ACP hydrolase, EC 3.1.2.-, 3.1.2.14
   H2O + Octanoyl-ACP ⇌ H+ + octanoate + ACP  (cytosol_0)
   Genes: fig|287.6627.peg.1359

7. acetyl-CoA:[acyl-carrier-protein] S-acetyltransferase, EC 2.3.1.179, 2.3.1.180, 2.3.1.38
   Acetyl-CoA + ACP ⇌ CoA + Acetyl-ACP  (cytosol_0)
   Genes: fig|287.6627.peg.1646 and (fig|287.6627.peg.2037 or fig|287.6627.peg.3905)

8. Acyl acyl carrier protein malonyl acyl carrier protein C acyltransferase decarboxylating, EC 2.3.1.179, 2.3.1.180, 2.3.1.41
   Malonyl-acyl-carrierprotein- + Acetyl-ACP → CO2 + Acetoacetyl-ACP + ACP  (cytosol_0)
   Genes: (fig|287.6627.peg.1646 and (fig|287.6627.peg.3905 or fig|287.6627.peg.2037)) or fig|287.6627.peg.3654

9. fatty-acyl-ACP hydrolase, EC 3.1.2.-, 3.1.2.14
   H2O + Decanoyl-ACP ⇌ H+ + Decanoate + ACP  (cytosol_0)
   Genes: fig|287.6627.peg.1359

10. hexanoyl acyl carrier protein malonyl acyl carrier protein C acyltransferase decarboxylating, EC 2.3.1.179, 2.3.1.180, 2.3.1.41
   H+ + Hexanoyl-ACP + Malonyl-acyl-carrierprotein- → CO2 + 3-oxooctanoyl-acp + ACP  (cytosol_0)
   Genes: (fig|287.6627.peg.1646 and (fig|287.6627.peg.2037 or fig|287.6627.peg.3905)) or fig|287.6627.peg.3654

11. Decanoyl acyl carrier protein malonyl acyl carrier protein C acyltransferase decarboxylating, EC 2.3.1.179, 2.3.1.180, 2.3.1.41
   Decanoyl-ACP + Malonyl-acyl-carrierprotein- → CO2 + 3-oxododecanoyl-acp + ACP  (cytosol_0)
   Genes: (fig|287.6627.peg.1646 and (fig|287.6627.peg.3905 or fig|287.6627.peg.2037)) or fig|287.6627.peg.3654

12. Tetradecanoyl acyl carrier protein malonyl acyl carrier protein C acyltransferase decarboxylating, EC 2.3.1.179, 2.3.1.180, 2.3.1.41
   Myristoyl-ACP + Malonyl-acyl-carrierprotein- → CO2 + 3-oxohexadecanoyl-acp + ACP  (cytosol_0)
   Genes: ((fig|287.6627.peg.2037 or fig|287.6627.peg.3905) and fig|287.6627.peg.1646) or fig|287.6627.peg.3654

13. Octanoyl acyl carrier protein malonyl acyl carrier protein C acyltransferase decarboxylating, EC 2.3.1.179, 2.3.1.180, 2.3.1.41
   Octanoyl-ACP + Malonyl-acyl-carrierprotein- → CO2 + 3-oxodecanoyl-acp + ACP  (cytosol_0)
   Genes: ((fig|287.6627.peg.2037 or fig|287.6627.peg.3905) and fig|287.6627.peg.1646) or fig|287.6627.peg.3654

14. Decanoyl acyl carrier protein malonyl CoA C acyltransferasedecarboxylating oxoacyl and enoyl reducing, EC 1.3.1.9, 2.3.1.86
   NADH + 2 H+ + (2E)-Decenoyl-[acp] → NAD + Decanoyl-ACP  (cytosol_0)
   Genes: fig|287.6627.peg.3445

15. Butyryl acyl carrier protein malonyl CoA C acyltransferasedecarboxylating oxoacyl and enoyl reducing, EC 1.3.1.9, 2.3.1.86
   NADH + 2 H+ + But-2-enoyl-[acyl-carrier protein] → NAD + Butyryl-ACP  (cytosol_0)
   Genes: fig|287.6627.peg.3445

16. rxn07579, EC 1.3.1.-, 1.3.1.9
   NADH + H+ + (2E)-Octadecenoyl-[acp] ⇌ NAD + Stearoyl-[acyl-carrier protein]  (cytosol_0)
   Genes: fig|287.6627.peg.3445

17. Octanoyl acyl carrier protein malonyl CoA C acyltransferasedecarboxylating oxoacyl and enoyl reducing, EC 1.3.1.9, 2.3.1.86
   NADH + H+ + (2E)-Octenoyl-[acp] → NAD + Octanoyl-ACP  (cytosol_0)
   Genes: fig|287.6627.peg.3445

18. Palmitate:CoA ligase (AMP-forming), EC 6.2.1.3
   ATP + CoA + Palmitate → PPi + AMP + H+ + Palmitoyl-CoA  (cytosol_0)
   Genes: (fig|287.6627.peg.1685 or fig|287.6627.peg.3646 or fig|287.6627.peg.1115 or fig|287.6627.peg.1684) or fig|287.6627.peg.2554

19. Acetyl-CoA:carbon-dioxide ligase (ADP-forming), EC 6.4.1.2
   ATP + Acetyl-CoA + H2CO3 ⇌ ADP + Phosphate + H+ + Malonyl-CoA  (cytosol_0)
   Genes: (fig|287.6627.peg.3065 or fig|287.6627.peg.516) or fig|287.6627.peg.515

20. Hexadecanoyl acyl carrier protein malonyl CoA C acyltransferasedecarboxylating oxoacyl and enoyl reducing, EC 1.3.1.9, 2.3.1.86
   NADH + H+ + (2E)-Hexadecenoyl-[acp] → NAD + hexadecanoyl-acp  (cytosol_0)
   Genes: fig|287.6627.peg.3445

21. Tetradecanoyl acyl carrier protein malonyl CoA C acyltransferasedecarboxylating oxoacyl and enoyl reducing, EC 1.3.1.9, 2.3.1.86
   NAD + Myristoyl-ACP ⇌ NADH + 2 H+ + (2E)-Tetradecenoyl-[acp]  (cytosol_0)
   Genes: fig|287.6627.peg.3445

22. (3R)-3-Hydroxypalmitoyl-[acyl-carrier-protein] hydro-lyase, EC 2.3.1.85, 2.3.1.86, 4.2.1.59
   H2O + (2E)-Tetradecenoyl-[acp] → HMA  (cytosol_0)
   Genes: unknown gene

23. Hexanoyl acyl carrier protein malonyl CoA C acyltransferasedecarboxylating oxoacyl and enoyl reducing, EC 1.3.1.9, 2.3.1.86
   NADH + H+ + (2E)-Hexenoyl-[acp] → NAD + Hexanoyl-ACP  (cytosol_0)
   Genes: fig|287.6627.peg.3445

Genes: fig|287.6627.peg.3905, fig|287.6627.peg.2037, fig|287.6627.peg.1646, fig|287.6627.peg.3654, fig|287.6627.peg.3445, fig|287.6627.peg.220, fig|287.6627.peg.2033, fig|287.6627.peg.1359, fig|287.6627.peg.1685, fig|287.6627.peg.3646, fig|287.6627.peg.1115, fig|287.6627.peg.1684, fig|287.6627.peg.2554, fig|287.6627.peg.3065, fig|287.6627.peg.516, fig|287.6627.peg.515